Transport in an organism or community that the file does not name
Subsystem of GCF_001718855.1 (allons42/eBiota), a genome-scale metabolic model of an organism or community that the file does not name. It holds 152 reactions and 190 genes.
The model file names no subsystems; reactions are grouped by the subsystem or pathway that their identifiers have in BiGG, VMH, KEGG or MetaCyc, so a group may be only a fragment of its pathway.

1. 2  hydroxymethyl phenol transport inout via proton symport
   H+ [extracellular space] + 2 Hydroxymethyl phenol [extracellular space] ⇌ H+ [cytosol] + 2 Hydroxymethyl phenol [cytosol]

2. 2 Phosphoglycolate transport inout via proton symport
   H+ [extracellular space] + 2-Phosphoglycolate [extracellular space] ⇌ 2-Phosphoglycolate [cytosol] + H+ [cytosol]

3. 4-hydroxy-L-threonine transport
   4-Hydroxy-L-threonine [extracellular space] ⇌ 4-Hydroxy-L-threonine [periplasm]
   Genes: WP_060077497.1

4. N-Acetyl-D-glucosamine transport via PEP:Pyr PTS
   Phosphoenolpyruvate [cytosol] + N-Acetyl-D-glucosamine [extracellular space] → N-Acetyl-D-glucosamine 6-phosphate [cytosol] + Pyruvate [cytosol]
   Genes: (WP_010090585.1 and WP_042586884.1) or (WP_010090585.1 and WP_042586884.1 and WP_069270555.1)

5. Adenosine transport in via proton symport
   Adenosine [extracellular space] + H+ [extracellular space] → Adenosine [cytosol] + H+ [cytosol]
   Genes: WP_010098703.1 or WP_059715613.1

6. L-alanine transport via ABC system
   ATP [cytosol] + H2O [cytosol] + L-Alanine [extracellular space] → ADP [cytosol] + L-Alanine [cytosol] + H+ [cytosol] + Phosphate [cytosol]
   Genes: (WP_010090948.1 and WP_010090950.1 and WP_059485738.1 and WP_059536934.1) or (WP_010089867.1 and WP_010089870.1 and WP_042588433.1 and WP_042588572.1 and WP_069269560.1)

7. L-arabinose transport via ABC system, EC 3.6.3.17
   ATP [cytosol] + H2O [cytosol] + L-Arabinose [extracellular space] → ADP [cytosol] + L-Arabinose [cytosol] + H+ [cytosol] + Phosphate [cytosol]
   Genes: WP_059490597.1 and WP_059490598.1 and WP_060039109.1

8. L-arabinose transport via proton symport
   L-Arabinose [extracellular space] + H+ [extracellular space] ⇌ L-Arabinose [cytosol] + H+ [cytosol]
   Genes: WP_069271684.1

9. Arbutin transport via PEPPyr PTS
   Phosphoenolpyruvate [cytosol] + Arbutin [extracellular space] → Arbutin 6-phosphate [cytosol] + Pyruvate [cytosol]
   Genes: WP_010090585.1 and WP_042586884.1

10. L-aspartate transport via ABC system, EC 3.6.3.21
   ATP [cytosol] + H2O [cytosol] + L-Aspartate [extracellular space] → ADP [cytosol] + L-Aspartate [cytosol] + H+ [cytosol] + Phosphate [cytosol]
   Genes: WP_042583114.1 and WP_045566668.1 and WP_059716930.1

11. L aspartate reversible transport via proton symport
   L-Aspartate [extracellular space] + H+ [extracellular space] ⇌ L-Aspartate [cytosol] + H+ [cytosol]
   Genes: WP_042586237.1

12. Beta Alanine transport in via proton symport
   Beta-Alanine [extracellular space] + H+ [extracellular space] → Beta-Alanine [cytosol] + H+ [cytosol]
   Genes: WP_059478949.1

13. Butanesulfonate transport via ABC system
   ATP [cytosol] + H2O [cytosol] + Butanesulfonate [extracellular space] → ADP [cytosol] + H+ [cytosol] + Phosphate [cytosol] + Butanesulfonate [cytosol]
   Genes: WP_010091057.1 and WP_088501541.1

14. Calcium transport inout via proton antiporter
   Calcium [cytosol] + H+ [extracellular space] ⇌ H+ [cytosol] + Calcium [extracellular space]
   Genes: WP_059801231.1

15. Cadminum transport out via antiport
   Cadmium [cytosol] + H+ [extracellular space] + Potassium [extracellular space] → H+ [cytosol] + Potassium [cytosol] + Cadmium [extracellular space]
   Genes: WP_069269649.1

16. Choline transport via ABC system
   ATP [cytosol] + H2O [cytosol] + Choline [extracellular space] → ADP [cytosol] + Choline [cytosol] + H+ [cytosol] + Phosphate [cytosol]
   Genes: WP_010092900.1 or (WP_069271644.1 and WP_069271645.1 and WP_069271646.1 and WP_069271647.1)

17. Citrate transport via acetate antiport
   Acetate [cytosol] + Citrate [extracellular space] → Citrate [cytosol] + Acetate [extracellular space]
   Genes: WP_069271705.1

18. Chromate transport out via proton antiport
   H+ [extracellular space] + Chromate [cytosol] → H+ [cytosol] + Chromate [extracellular space]
   Genes: WP_042586498.1

19. Cytosine transport in via proton symport
   Cytosine [extracellular space] + H+ [extracellular space] → Cytosine [cytosol] + H+ [cytosol]
   Genes: WP_059715613.1

20. Crotonobetaine transport in via ABC system
   ATP [cytosol] + H2O [cytosol] + Crotonobetaine [extracellular space] → ADP [cytosol] + Crotonobetaine [cytosol] + H+ [cytosol] + Phosphate [cytosol]

21. Copper export via ATPase, EC 3.6.3.4
   ATP [cytosol] + Cu2+ [cytosol] + H2O [cytosol] → ADP [cytosol] + H+ [cytosol] + Phosphate [cytosol] + Cu2+ [extracellular space]
   Genes: WP_059956631.1 or WP_080485805.1

22. Cytidine transport in via proton symport
   Cytidine [extracellular space] + H+ [extracellular space] → Cytidine [cytosol] + H+ [cytosol]
   Genes: WP_010098703.1

23. Diacetyl transport out via proton antiport
   H+ [extracellular space] + Diacetyl [cytosol] → H+ [cytosol] + Diacetyl [extracellular space]

24. D-alanine transport via proton symport
   D-Alanine [extracellular space] + H+ [extracellular space] ⇌ D-Alanine [cytosol] + H+ [cytosol]
   Genes: WP_069269828.1

25. Dihydroxyacetone transport via facilitated diffusion
   Dihydroxyacetone [extracellular space] ⇌ Dihydroxyacetone [cytosol]

26. Dipeptide transport via ABC system  cgly
   ATP [cytosol] + H2O [cytosol] + Cys-Gly [extracellular space] → ADP [cytosol] + Cys-Gly [cytosol] + H+ [cytosol] + Phosphate [cytosol]
   Genes: WP_060293088.1 and WP_060293103.1

27. 1-deoxy-d-xyluose transport
   1-deoxy-D-xylulose [extracellular space] ⇌ 1-deoxy-D-xylulose [periplasm]
   Genes: WP_060077497.1

28. Ethanolamine transport inout via proton symport
   Ethanolamine [extracellular space] + H+ [extracellular space] → Ethanolamine [cytosol] + H+ [cytosol]
   Genes: WP_010093072.1

29. Ethanesulfonate transport via ABC system
   ATP [cytosol] + H2O [cytosol] + Ethanesulfonate [extracellular space] → ADP [cytosol] + H+ [cytosol] + Phosphate [cytosol] + Ethanesulfonate [cytosol]
   Genes: WP_010091057.1 and WP_088501541.1

30. Iron (II) transport via ABC system
   ATP [cytosol] + H2O [cytosol] + Fe2+ [extracellular space] → ADP [cytosol] + Fe2+ [cytosol] + H+ [cytosol] + Phosphate [cytosol]
   Genes: WP_029226615.1 or WP_042583059.1 or WP_042583481.1 or WP_045565536.1 or WP_060169887.1 or (WP_059869507.1 and WP_069269920.1 and WP_069269921.1)

31. Iron (III) transport via ABC system, EC 3.6.3.30
   ATP [cytosol] + H2O [cytosol] + Fe3+ [extracellular space] → ADP [cytosol] + Fe3+ [cytosol] + H+ [cytosol] + Phosphate [cytosol]
   Genes: WP_045565536.1 or WP_059527990.1 or WP_059715818.1 or WP_060227822.1 or (WP_059527990.1 and WP_059715818.1) or (WP_059527990.1 and WP_059957556.1) or (WP_059715818.1 and WP_060227822.1)

32. Ferric iron uptake, plasma membrane
   Fe3+ [extracellular space] → Fe3+ [cytosol]
   Genes: WP_045567432.1 and WP_060396538.1

33. Iron  III  dicitrate transport via ABC system
   ATP [cytosol] + H2O [cytosol] + 2 Citrate [extracellular space] + Fe3+ [extracellular space] → ADP [cytosol] + 2 Citrate [cytosol] + Fe3+ [cytosol] + H+ [cytosol] + Phosphate [cytosol]
   Genes: WP_059740180.1 or WP_059801019.1 or WP_060169887.1 or (WP_059740180.1 and WP_060153341.1) or (WP_060153341.1 and WP_060169887.1)

34. D-fructose transport via PEP:Pyr PTS
   Phosphoenolpyruvate [cytosol] + D-Fructose [extracellular space] → D-Fructose 1-phosphate [cytosol] + Pyruvate [cytosol]
   Genes: WP_029226338.1 or WP_069270556.1 or (WP_010090585.1 and WP_042586884.1) or (WP_010090585.1 and WP_029226338.1 and WP_042586884.1)

35. Fumarate reversible transport via symport
   Fumarate [extracellular space] + H+ [extracellular space] ⇌ Fumarate [cytosol] + H+ [cytosol]
   Genes: WP_042586237.1

36. D-galactose transport via ABC system, EC 3.6.3.17
   ATP [cytosol] + H2O [cytosol] + D-Galactose [extracellular space] → ADP [cytosol] + D-Galactose [cytosol] + H+ [cytosol] + Phosphate [cytosol]
   Genes: WP_059951490.1 or WP_069271913.1

37. D-galactonate transport via proton symport, reversible
   D-Galactonate [extracellular space] + H+ [extracellular space] ⇌ D-Galactonate [cytosol] + H+ [cytosol]
   Genes: WP_059959753.1

38. Galactarate transport in via proton symport
   H+ [extracellular space] + D Galactarate [extracellular space] → H+ [cytosol] + D Galactarate [cytosol]
   Genes: WP_069271701.1

39. Galactomannan transport via ABC system
   ATP [cytosol] + H2O [cytosol] + Galactomannan(n=4 repeat units mannose, alpha-1,4 man) [extracellular space] → ADP [cytosol] + H+ [cytosol] + Phosphate [cytosol] + Galactomannan(n=4 repeat units mannose, alpha-1,4 man) [cytosol]
   Genes: WP_059529869.1 and WP_059969665.1 and WP_060293088.1 and WP_069270300.1

40. Galactomannan transport via ABC system
   ATP [cytosol] + H2O [cytosol] + Galactomannan(n=6 repeat units mannose, alpha-1,4 man) [extracellular space] → ADP [cytosol] + H+ [cytosol] + Phosphate [cytosol] + Galactomannan(n=6 repeat units mannose, alpha-1,4 man) [cytosol]
   Genes: WP_059529869.1 and WP_059969665.1 and WP_060293088.1 and WP_069270300.1

41. D galactose transport in via proton symport
   D-Galactose [extracellular space] + H+ [extracellular space] → D-Galactose [cytosol] + H+ [cytosol]
   Genes: WP_069270182.1 or WP_069271684.1

42. Galactitol transport via PEP:Pyr PTS
   Phosphoenolpyruvate [cytosol] + Galactitol [extracellular space] → Galactitol 1-phosphate [cytosol] + Pyruvate [cytosol]
   Genes: WP_010090585.1 and WP_042586884.1

43. D-galacturonate transport via proton symport, reversible
   D-Galacturonate [extracellular space] + H+ [extracellular space] ⇌ D-Galacturonate [cytosol] + H+ [cytosol]
   Genes: WP_060138105.1 or WP_069271863.1

44. D-glucosamine transport via PEP:Pyr PTS
   Phosphoenolpyruvate [cytosol] + D-Glucosamine [extracellular space] → D-Glucosamine 6-phosphate [cytosol] + Pyruvate [cytosol]
   Genes: WP_010090585.1 and WP_042586884.1

45. D-glucose transport via ABC system, EC 3.6.3.17
   ATP [cytosol] + H2O [cytosol] + D-Glucose [extracellular space] → ADP [cytosol] + D-Glucose [cytosol] + H+ [cytosol] + Phosphate [cytosol]
   Genes: WP_059951490.1 or (WP_059531809.1 and WP_069270895.1 and WP_196222208.1)

46. Glucomannan transport via ABC system
   ATP [cytosol] + H2O [cytosol] + Glucomannan (n=4 repeat units, glc beta-1,4 man) [extracellular space] → ADP [cytosol] + H+ [cytosol] + Phosphate [cytosol] + Glucomannan (n=4 repeat units, glc beta-1,4 man) [cytosol]
   Genes: WP_059529869.1 and WP_059969665.1 and WP_060293088.1 and WP_069270300.1

47. Glucomannan transport via ABC system
   ATP [cytosol] + H2O [cytosol] + Glucomannan (n=6 repeat units, glc beta-1,4 man) [extracellular space] → ADP [cytosol] + H+ [cytosol] + Phosphate [cytosol] + Glucomannan (n=6 repeat units, glc beta-1,4 man) [cytosol]
   Genes: WP_059529869.1 and WP_059969665.1 and WP_060293088.1 and WP_069270300.1

48. D-glucose transport via PEP:Pyr PTS
   Phosphoenolpyruvate [cytosol] + D-Glucose [extracellular space] → D-Glucose 6-phosphate [cytosol] + Pyruvate [cytosol]
   Genes: WP_010090585.1 and WP_042586884.1

49. D-glucuronate transport via proton symport, reversible
   D-Glucuronate [extracellular space] + H+ [extracellular space] ⇌ D-Glucuronate [cytosol] + H+ [cytosol]
   Genes: WP_060138105.1 or WP_069271863.1

50. L-glutamine transport via ABC system, EC 3.6.3.21
   ATP [cytosol] + H2O [cytosol] + L-Glutamine [extracellular space] → ADP [cytosol] + L-Glutamine [cytosol] + H+ [cytosol] + Phosphate [cytosol]
   Genes: WP_059803604.1 or (WP_059480294.1 and WP_059956538.1 and WP_059983797.1) or (WP_069271392.1 and WP_069271394.1 and WP_196222167.1) or (WP_059480294.1 and WP_059807655.1 and WP_069270141.1 and WP_069270682.1)

51. L-glutamate transport via ABC system, EC 3.6.3.21
   ATP [cytosol] + H2O [cytosol] + L-Glutamate [extracellular space] → ADP [cytosol] + L-Glutamate [cytosol] + H+ [cytosol] + Phosphate [cytosol]
   Genes: (WP_010097592.1 and WP_059480294.1) or (WP_042583114.1 and WP_045566668.1 and WP_059716930.1)

52. L glutamate transport via proton symport  reversible
   L-Glutamate [extracellular space] + H+ [extracellular space] ⇌ L-Glutamate [cytosol] + H+ [cytosol]
   Genes: WP_042586237.1

53. Glucan transport via ATP transporter
   ATP [cytosol] + H2O [cytosol] + Beta-1,3/1,4-glucan (Barley, n=6, Glc beta1->3,4 Glc) [extracellular space] → ADP [cytosol] + H+ [cytosol] + Phosphate [cytosol] + Beta-1,3/1,4-glucan (Barley, n=6, Glc beta1->3,4 Glc) [cytosol]

54. Glucan transport via ATP transporter
   ATP [cytosol] + H2O [cytosol] + Beta-1,3/1,4-glucan (Barley, n=4, Glc beta1->3,4 Glc) [extracellular space] → ADP [cytosol] + H+ [cytosol] + Phosphate [cytosol] + Beta-1,3/1,4-glucan (Barley, n=4, Glc beta1->3,4 Glc) [cytosol]

55. Na+/glutamate symport
   L-Glutamate [extracellular space] + Sodium [extracellular space] → L-Glutamate [cytosol] + Sodium [cytosol]
   Genes: WP_042586237.1

56. Glycine transport via ABC system
   ATP [cytosol] + H2O [cytosol] + Glycine [periplasm] → ADP [cytosol] + Glycine [cytosol] + H+ [cytosol] + Phosphate [cytosol]
   Genes: WP_010093126.1 and WP_059950748.1 and WP_069269946.1

57. Glycine betaine transport via ABC system
   ATP [cytosol] + H2O [cytosol] + Glycine betaine [extracellular space] → ADP [cytosol] + Glycine betaine [cytosol] + H+ [cytosol] + Phosphate [cytosol]
   Genes: WP_069270827.1 or (WP_059630946.1 and WP_069270827.1 and WP_069271145.1) or (WP_069271644.1 and WP_069271645.1 and WP_069271646.1 and WP_069271647.1)

58. Sn-Glycerol 3-phosphate transport via ABC system, EC 3.6.3.20
   ATP [cytosol] + H2O [cytosol] + Glycerol 3-phosphate [extracellular space] → ADP [cytosol] + Glycerol 3-phosphate [cytosol] + H+ [cytosol] + Phosphate [cytosol]
   Genes: WP_059807255.1 or (WP_010090844.1 and WP_059526290.1 and WP_059807255.1) or (WP_042582930.1 and WP_059530053.1 and WP_060155742.1 and WP_069269825.1)

59. Glycerol transport via uniport (facilitated diffusion)
   Glycerol [extracellular space] → Glycerol [cytosol]
   Genes: WP_042586248.1

60. Hexadecanoate transport via proton symport
   H+ [periplasm] + Hexadecanoate (n-C16:0) [periplasm] → H+ [cytosol] + Hexadecanoate (n-C16:0) [cytosol]
   Genes: WP_060137051.1

61. Hexanesulfonate transport via ABC system
   ATP [cytosol] + H2O [cytosol] + Hexanesulfonate [extracellular space] → ADP [cytosol] + H+ [cytosol] + Phosphate [cytosol] + Hexanesulfonate [cytosol]
   Genes: WP_010091057.1 and WP_088501541.1

62. L-histidine transport via ABC system, EC 3.6.3.21
   ATP [cytosol] + H2O [cytosol] + L-Histidine [extracellular space] → ADP [cytosol] + H+ [cytosol] + L-Histidine [cytosol] + Phosphate [cytosol]
   Genes: WP_010091047.1 and WP_042586049.1 and WP_059490719.1 and WP_069270960.1

63. L histidine reversible transport via proton symport
   H+ [extracellular space] + L-Histidine [extracellular space] ⇌ H+ [cytosol] + L-Histidine [cytosol]
   Genes: WP_042587835.1

64. Ydroxyphenylacetate transport in via proton symporter
   H+ [extracellular space] + 4-Hydroxyphenylacetate [extracellular space] ⇌ H+ [cytosol] + 4-Hydroxyphenylacetate [cytosol]
   Genes: WP_060146709.1

65. Hydroquinone transport inout via proton symport
   H+ [extracellular space] + Hydroquinone [extracellular space] ⇌ H+ [cytosol] + Hydroquinone [cytosol]

66. L-isoleucine transport via ABC system
   ATP [cytosol] + H2O [cytosol] + L-Isoleucine [extracellular space] → ADP [cytosol] + H+ [cytosol] + L-Isoleucine [cytosol] + Phosphate [cytosol]
   Genes: (WP_010090948.1 and WP_010090950.1 and WP_059485738.1 and WP_059536934.1) or (WP_010089867.1 and WP_010089870.1 and WP_042588433.1 and WP_042588572.1 and WP_069269560.1)

67. L isoleucine reversible transport via proton symport
   H+ [extracellular space] + L-Isoleucine [extracellular space] ⇌ H+ [cytosol] + L-Isoleucine [cytosol]
   Genes: WP_069270004.1

68. Inosine transport in via proton symport
   H+ [extracellular space] + Inosine [extracellular space] → H+ [cytosol] + Inosine [cytosol]
   Genes: WP_059715613.1

69. Inositol transport in via ABC transport
   ATP [cytosol] + H2O [cytosol] + Myo-Inositol [extracellular space] → ADP [cytosol] + H+ [cytosol] + Myo-Inositol [cytosol] + Phosphate [cytosol]
   Genes: WP_045564854.1

70. Isethionate transport via ABC system
   ATP [cytosol] + H2O [cytosol] + Isethionate [extracellular space] → ADP [cytosol] + H+ [cytosol] + Phosphate [cytosol] + Isethionate [cytosol]
   Genes: WP_010091057.1 and WP_088501541.1

71. Potassium ABC transporter, EC 3.6.3.12
   ATP [cytosol] + H2O [cytosol] + Potassium [extracellular space] → ADP [cytosol] + H+ [cytosol] + Potassium [cytosol] + Phosphate [cytosol]
   Genes: WP_069270958.1 or (WP_069270958.1 and WP_080340585.1) or (WP_059852566.1 and WP_060119202.1 and WP_155123150.1)

72. Lactose transport via ABC system (import)
   ATP [cytosol] + H2O [cytosol] + Lactose [extracellular space] → ADP [cytosol] + H+ [cytosol] + Lactose [cytosol] + Phosphate [cytosol]
   Genes: WP_059526290.1

73. Cysteate transport via ABC system
   ATP [cytosol] + H2O [cytosol] + L-Cysteate [extracellular space] → ADP [cytosol] + H+ [cytosol] + Phosphate [cytosol] + L-Cysteate [cytosol]
   Genes: WP_010091057.1 and WP_088501541.1

74. L-leucine transport via ABC system
   ATP [cytosol] + H2O [cytosol] + L-Leucine [extracellular space] → ADP [cytosol] + H+ [cytosol] + L-Leucine [cytosol] + Phosphate [cytosol]
   Genes: (WP_010090948.1 and WP_010090950.1 and WP_059485738.1 and WP_059536934.1) or (WP_010089867.1 and WP_010089870.1 and WP_042588433.1 and WP_042588572.1 and WP_069269560.1) or (WP_010089867.1 and WP_010089870.1 and WP_042588433.1 and WP_059530546.1 and WP_069269560.1)

75. L leucine reversible transport via proton symport
   H+ [extracellular space] + L-Leucine [extracellular space] ⇌ H+ [cytosol] + L-Leucine [cytosol]
   Genes: WP_069270004.1

76. L LACt3
   L-Lactate [cytosol] + H+ [extracellular space] → H+ [cytosol] + L-Lactate [extracellular space]
   Genes: WP_069270501.1

77. Laminoribiose transport via ABC-transporter
   ATP [cytosol] + H2O [cytosol] + Laminaribiose [extracellular space] → ADP [cytosol] + H+ [cytosol] + Phosphate [cytosol] + Laminaribiose [cytosol]
   Genes: WP_059951490.1

78. L lysine transport out via proton antiport reversible
   L-Lysine [cytosol] + H+ [extracellular space] → H+ [cytosol] + L-Lysine [extracellular space]
   Genes: WP_059479350.1

79. L malate reversible transport via proton symport
   H+ [extracellular space] + L-Malate [extracellular space] ⇌ H+ [cytosol] + L-Malate [cytosol]
   Genes: WP_042586237.1 or WP_069271705.1

80. Maltose transport via ABC system, EC 3.6.3.19
   ATP [cytosol] + H2O [cytosol] + Maltose [extracellular space] → ADP [cytosol] + H+ [cytosol] + Maltose [cytosol] + Phosphate [cytosol]
   Genes: WP_045565196.1 or WP_059726585.1 or WP_059807255.1 or WP_059951490.1 or WP_060139197.1 or (WP_059715557.1 and WP_196222183.1) or (WP_059531809.1 and WP_069270895.1 and WP_196222208.1)

81. MALTHPabc
   ATP [cytosol] + H2O [cytosol] + Maltoheptaose [extracellular space] → ADP [cytosol] + H+ [cytosol] + Maltoheptaose [cytosol] + Phosphate [cytosol]
   Genes: WP_059531809.1 and WP_069270895.1 and WP_196222208.1

82. Maltohexaose transport via ABC system
   ATP [cytosol] + H2O [cytosol] + Maltohexaose [extracellular space] → ADP [cytosol] + H+ [cytosol] + Maltohexaose [cytosol] + Phosphate [cytosol]
   Genes: WP_059715557.1 and WP_196222183.1

83. Maltose transport via PEP:Pyr PTS
   Phosphoenolpyruvate [cytosol] + Maltose [extracellular space] → Maltose 6'-phosphate [cytosol] + Pyruvate [cytosol]
   Genes: (WP_010090585.1 and WP_042586884.1) or (WP_010090585.1 and WP_042586884.1 and WP_196222183.1)

84. Maltotriose transport via ABC system, EC 3.6.3
   ATP [cytosol] + H2O [cytosol] + Maltotriose [extracellular space] → ADP [cytosol] + H+ [cytosol] + Maltotriose [cytosol] + Phosphate [cytosol]
   Genes: WP_059951490.1 or WP_060139197.1 or (WP_059715557.1 and WP_196222183.1)

85. MAN1P transport inout via proton symport
   H+ [extracellular space] + D-Mannose 1-phosphate [extracellular space] ⇌ H+ [cytosol] + D-Mannose 1-phosphate [cytosol]

86. D-mannose transport via PEP:Pyr PTS
   Phosphoenolpyruvate [cytosol] + D-Mannose [extracellular space] → D-Mannose 6-phosphate [cytosol] + Pyruvate [cytosol]
   Genes: WP_010090585.1 and WP_042586884.1

87. Mannotetraose transport via ABC transporter
   ATP [cytosol] + H2O [cytosol] + Mannotetraose [extracellular space] → ADP [cytosol] + H+ [cytosol] + Phosphate [cytosol] + Mannotetraose [cytosol]

88. Melibiose transport via ABC system (import)
   ATP [cytosol] + H2O [cytosol] + Melibiose [extracellular space] → ADP [cytosol] + H+ [cytosol] + Melibiose [cytosol] + Phosphate [cytosol]
   Genes: WP_059951490.1

89. L-methionine transport via ABC system
   ATP [cytosol] + H2O [cytosol] + L-Methionine [extracellular space] → ADP [cytosol] + H+ [cytosol] + L-Methionine [cytosol] + Phosphate [cytosol]
   Genes: WP_045564040.1 or (WP_010091758.1 and WP_059803670.1) or (WP_010091758.1 and WP_045567140.1 and WP_059803670.1)

90. L methionine S oxide transport via ABC system
   ATP [cytosol] + H2O [cytosol] + L Methionine S oxide [extracellular space] → ADP [cytosol] + H+ [cytosol] + Phosphate [cytosol] + L Methionine S oxide [cytosol]
   Genes: WP_045564040.1 or (WP_010091758.1 and WP_059803670.1)

91. L methionine R oxide transport via ABC system
   ATP [cytosol] + H2O [cytosol] + L methionine R oxide [extracellular space] → ADP [cytosol] + H+ [cytosol] + Phosphate [cytosol] + L methionine R oxide [cytosol]
   Genes: WP_045564040.1 or (WP_010091758.1 and WP_059803670.1)

92. Magnesium transport in/out via permease (no H+)
   Magnesium [extracellular space] → Magnesium [cytosol]
   Genes: WP_059654644.1 or WP_069270688.1

93. Manganese transport via ABC system, EC 3.6.3.35
   ATP [cytosol] + H2O [cytosol] + Mn2+ [extracellular space] → ADP [cytosol] + H+ [cytosol] + Mn2+ [cytosol] + Phosphate [cytosol]
   Genes: WP_010092822.1 or WP_045567263.1 or WP_060153341.1 or WP_069270504.1

94. Mannitol transport via PEP:Pyr PTS
   Phosphoenolpyruvate [cytosol] + D-Mannitol [extracellular space] → D-Mannitol 1-phosphate [cytosol] + Pyruvate [cytosol]
   Genes: WP_010090585.1 and WP_042586884.1

95. Manganese transport in via proton symport
   H+ [extracellular space] + Mn2+ [extracellular space] → H+ [cytosol] + Mn2+ [cytosol]
   Genes: WP_045565242.1 or WP_059535321.1 or WP_069271169.1

96. Molybdate transport via ABC system, EC 3.6.3.29
   ATP [cytosol] + H2O [cytosol] + Molybdate [extracellular space] → ADP [cytosol] + H+ [cytosol] + Molybdate [cytosol] + Phosphate [cytosol]
   Genes: WP_059490726.1 or WP_069269994.1 or (WP_059490726.1 and WP_059534340.1) or (WP_059490726.1 and WP_059870467.1) or (WP_059490726.1 and WP_069271024.1) or (WP_059534340.1 and WP_069271024.1) or (WP_059490726.1 and WP_059534340.1 and WP_059870467.1) or (WP_059490726.1 and WP_059534340.1 and WP_069271024.1) or (WP_059490726.1 and WP_059870467.1 and WP_069271024.1) or (WP_059534340.1 and WP_069269994.1 and WP_069271024.1) or (WP_059490726.1 and WP_059534340.1 and WP_059870467.1 and WP_069271024.1)

97. Methanesulfonate transport via ABC system
   ATP [cytosol] + H2O [cytosol] + Methanesulfonate [extracellular space] → ADP [cytosol] + H+ [cytosol] + Methanesulfonate [cytosol] + Phosphate [cytosol]
   Genes: WP_010091057.1 and WP_088501541.1

98. Nickel transport via ABC system, EC 3.6.3.24
   ATP [cytosol] + H2O [cytosol] + Nickel [extracellular space] → ADP [cytosol] + H+ [cytosol] + Nickel [cytosol] + Phosphate [cytosol]
   Genes: WP_059481726.1 or WP_060293103.1 or WP_069270479.1

99. O-antigen unit (O5) translocase
   H+ [periplasm] + Undecaprenyl diphosphate galactose-rhamnose-mannose-abequose-acetyl [cytosol] → H+ [cytosol] + Undecaprenyl diphosphate galactose-rhamnose-mannose-abequose-acetyl [periplasm]

100. O-antigen unit (O5) translocase
   Undecaprenyl diphosphate galactose-rhamnose-mannose-abequose-acetyl [periplasm] → Undecaprenyl diphosphate galactose-rhamnose-mannose-abequose-acetyl [extracellular space]

101. Octadecanoate transport via proton symport
   H+ [periplasm] + Octadecanoate (n-C18:0) [periplasm] → H+ [cytosol] + Octadecanoate (n-C18:0) [cytosol]
   Genes: WP_045566791.1

102. Octadecenoate transport via proton symport
   H+ [periplasm] + Octadecenoate (n-C18:1) [periplasm] → H+ [cytosol] + Octadecenoate (n-C18:1) [cytosol]
   Genes: WP_045566791.1

103. Pdima translocase
   Phthiocerol dimycocerosate A (Mtb) [cytosol] → Phthiocerol dimycocerosate A (Mtb) [extracellular space]

104. PHDCAt
   Phenol palmitic acid [extracellular space] ⇌ Phenol palmitic acid [cytosol]

105. L phenylalanine reversible transport via proton symport
   H+ [extracellular space] + L-Phenylalanine [extracellular space] ⇌ H+ [cytosol] + L-Phenylalanine [cytosol]
   Genes: WP_042587835.1 or WP_059478949.1

106. Phosphate transport via ABC system, EC 3.6.3.27
   ATP [cytosol] + H2O [cytosol] + Phosphate [extracellular space] → ADP [cytosol] + H+ [cytosol] + 2 Phosphate [cytosol]
   Genes: WP_029226592.1 and WP_042583611.1 and WP_059537490.1 and WP_059653393.1

107. Ppdima translocase
   Phenol phthiocerol dimycocerosate (Mtb) [cytosol] → Phenol phthiocerol dimycocerosate (Mtb) [extracellular space]

108. L-proline transport via ABC system
   ATP [cytosol] + H2O [cytosol] + L-Proline [extracellular space] → ADP [cytosol] + H+ [cytosol] + Phosphate [cytosol] + L-Proline [cytosol]
   Genes: (WP_069271144.1 and WP_069271145.1) or (WP_059630946.1 and WP_069270827.1 and WP_069271145.1)

109. Putrescine transport via ABC system, EC 3.6.3.31
   ATP [cytosol] + H2O [cytosol] + Putrescine [extracellular space] → ADP [cytosol] + H+ [cytosol] + Phosphate [cytosol] + Putrescine [cytosol]
   Genes: (WP_069270350.1 and WP_069271443.1) or (WP_059953758.1 and WP_069269519.1 and WP_069270350.1) or (WP_010097788.1 and WP_059587659.1 and WP_059803242.1 and WP_059964626.1) or (WP_059739095.1 and WP_069269519.1 and WP_069270059.1 and WP_080485610.1) or (WP_059953758.1 and WP_069269519.1 and WP_069270350.1 and WP_069271223.1)

110. Agmatine/putrescine antiporter (periplasm)
   Putrescine [cytosol] + Agmatine [periplasm] ⇌ Agmatine [cytosol] + Putrescine [periplasm]
   Genes: WP_059478949.1

111. QUINtex
   Quinate [extracellular space] ⇌ Quinate [periplasm]
   Genes: WP_069271528.1

112. L-rhamnose transport (ATP-dependent)
   ATP [cytosol] + H2O [cytosol] + L-Rhamnose [extracellular space] → ADP [cytosol] + H+ [cytosol] + Phosphate [cytosol] + L-Rhamnose [cytosol]
   Genes: WP_042584326.1 and WP_059969665.1 and WP_060293088.1

113. Nicotinamide riboside transport into periplasm
   N Ribosylnicotinamide C11H15N2O5 [extracellular space] → N Ribosylnicotinamide C11H15N2O5 [periplasm]

114. Nicotinamide riboside transport
   N Ribosylnicotinamide C11H15N2O5 [periplasm] → N Ribosylnicotinamide C11H15N2O5 [cytosol]
   Genes: WP_059887963.1

115. Ferredoxin:NAD oxidoreductase ( 2 protons traslocation)
   3 H+ [cytosol] + NAD+ [cytosol] + Ferredoxin (reduced form 4:2) [cytosol] → NADH [cytosol] + 2 H+ [extracellular space] + Ferredoxin (oxidized form 4:2) [cytosol]
   Genes: WP_069270435.1

116. Salicin transport via PEP:Pyr PTS
   Phosphoenolpyruvate [cytosol] + Salicin [extracellular space] → Pyruvate [cytosol] + Salicin 6-phosphate [cytosol]
   Genes: WP_010090585.1 and WP_042586884.1

117. L-serine transport via ABC system (periplasm)
   ATP [cytosol] + H2O [cytosol] + L-Serine [periplasm] → ADP [cytosol] + H+ [cytosol] + Phosphate [cytosol] + L-Serine [cytosol]
   Genes: WP_010093126.1 and WP_059950748.1 and WP_069269946.1

118. SKMt2
   H+ [extracellular space] + Shikimate [extracellular space] ⇌ H+ [cytosol] + Shikimate [cytosol]
   Genes: WP_069269980.1

119. Sulfate transport in via proton symport
   H+ [extracellular space] + Sulfate [extracellular space] → H+ [cytosol] + Sulfate [cytosol]
   Genes: WP_069271174.1

120. Spermidine transport via ABC system, EC 3.6.3.31
   ATP [cytosol] + H2O [cytosol] + Spermidine [extracellular space] → ADP [cytosol] + H+ [cytosol] + Phosphate [cytosol] + Spermidine [cytosol]
   Genes: (WP_059804421.1 and WP_069270350.1) or (WP_069270350.1 and WP_069271443.1) or (WP_059953758.1 and WP_069269519.1 and WP_069270350.1) or (WP_059739095.1 and WP_069269519.1 and WP_069270059.1 and WP_080485610.1) or (WP_059953758.1 and WP_069269519.1 and WP_069270350.1 and WP_069271223.1)

121. Sulfur diffusion
   Sulfur [extracellular space] ⇌ Sulfur [cytosol]
   Genes: none (spontaneous)

122. Sucrose transport via PEP:Pyr PTS
   Phosphoenolpyruvate [cytosol] + Sucrose [extracellular space] → Pyruvate [cytosol] + Sucrose 6-phosphate [cytosol]
   Genes: WP_010090585.1 and WP_042586884.1

123. Sucrose ABC transporter (periplasm)
   ATP [cytosol] + H2O [cytosol] + Sucrose [periplasm] → ADP [cytosol] + H+ [cytosol] + Phosphate [cytosol] + Sucrose [cytosol]
   Genes: WP_059807255.1

124. Sulfoacetate transport via ABC system
   ATP [cytosol] + H2O [cytosol] + Sulfoacetate [extracellular space] → ADP [cytosol] + H+ [cytosol] + Phosphate [cytosol] + Sulfoacetate [cytosol]
   Genes: WP_010091057.1 and WP_088501541.1

125. Sulfate transport via ABC system, EC 3.6.3.25
   ATP [cytosol] + H2O [cytosol] + Sulfate [extracellular space] → ADP [cytosol] + H+ [cytosol] + Phosphate [cytosol] + Sulfate [cytosol]
   Genes: WP_059490726.1 or WP_069269538.1 or (WP_045564854.1 and WP_069270177.1) or (WP_059490726.1 and WP_059534340.1) or (WP_059490726.1 and WP_059870467.1) or (WP_059490726.1 and WP_069271024.1) or (WP_059491364.1 and WP_069271442.1) or (WP_045564854.1 and WP_069270177.1 and WP_069270679.1) or (WP_059490726.1 and WP_059534340.1 and WP_059870467.1) or (WP_059490726.1 and WP_059534340.1 and WP_069271024.1) or (WP_059490726.1 and WP_059870467.1 and WP_069271024.1) or (WP_059490726.1 and WP_059534340.1 and WP_059870467.1 and WP_069271024.1)

126. Tartrate/succinate antiporter
   Succinate [cytosol] + L-tartrate [extracellular space] ⇌ L-tartrate [cytosol] + Succinate [extracellular space]
   Genes: WP_069271769.1

127. Taurine transport via ABC system, EC 3.6.3.36
   ATP [cytosol] + H2O [cytosol] + Taurine [extracellular space] → ADP [cytosol] + H+ [cytosol] + Phosphate [cytosol] + Taurine [cytosol]
   Genes: (WP_010091057.1 and WP_088501541.1) or (WP_010091057.1 and WP_060087553.1 and WP_069270881.1)

128. Thiamine transport via ABC system
   ATP [cytosol] + H2O [cytosol] + Thiamin [extracellular space] → ADP [cytosol] + H+ [cytosol] + Phosphate [cytosol] + Thiamin [cytosol]
   Genes: WP_059487045.1

129. Thymidine transport in via proton symport
   H+ [extracellular space] + Thymidine [extracellular space] → H+ [cytosol] + Thymidine [cytosol]
   Genes: WP_010098703.1

130. Trehalose  transport via ABC system
   ATP [cytosol] + H2O [cytosol] + Trehalose [extracellular space] → ADP [cytosol] + H+ [cytosol] + Phosphate [cytosol] + Trehalose [cytosol]
   Genes: WP_060139197.1 or (WP_059531809.1 and WP_069270895.1 and WP_196222208.1)

131. Trehalose transport via PEP:Pyr PTS, EC 2.7.1.69
   Phosphoenolpyruvate [cytosol] + Trehalose [extracellular space] → Pyruvate [cytosol] + Alpha,alpha'-Trehalose 6-phosphate [cytosol]
   Genes: WP_010090585.1 and WP_042586884.1

132. L tryptophan reversible transport via proton symport
   H+ [extracellular space] + L-Tryptophan [extracellular space] ⇌ H+ [cytosol] + L-Tryptophan [cytosol]
   Genes: WP_042587835.1

133. Thiosulfate transport via ABC system, EC 3.6.3.25
   ATP [cytosol] + H2O [cytosol] + Thiosulfate [extracellular space] → ADP [cytosol] + H+ [cytosol] + Phosphate [cytosol] + Thiosulfate [cytosol]
   Genes: WP_059490726.1 or WP_069269538.1 or (WP_045564854.1 and WP_069270177.1) or (WP_059490726.1 and WP_059534340.1) or (WP_059490726.1 and WP_059870467.1) or (WP_059490726.1 and WP_069271024.1) or (WP_059491364.1 and WP_069271442.1) or (WP_045564854.1 and WP_069270177.1 and WP_069270679.1) or (WP_059490726.1 and WP_059534340.1 and WP_059870467.1) or (WP_059490726.1 and WP_059534340.1 and WP_069271024.1) or (WP_059490726.1 and WP_059870467.1 and WP_069271024.1) or (WP_059490726.1 and WP_059534340.1 and WP_059870467.1 and WP_069271024.1)

134. L tyrosine reversible transport via proton symport
   H+ [extracellular space] + L-Tyrosine [extracellular space] ⇌ H+ [cytosol] + L-Tyrosine [cytosol]
   Genes: WP_042587835.1 or WP_059478949.1

135. Uracil transport in via proton symport
   H+ [extracellular space] + Uracil [extracellular space] → H+ [cytosol] + Uracil [cytosol]
   Genes: WP_069270596.1

136. Urate permease
   H+ [extracellular space] + Urate [extracellular space] ⇌ H+ [cytosol] + Urate [cytosol]
   Genes: WP_069270506.1

137. L-valine transport via ABC system
   ATP [cytosol] + H2O [cytosol] + L-Valine [extracellular space] → ADP [cytosol] + H+ [cytosol] + Phosphate [cytosol] + L-Valine [cytosol]
   Genes: (WP_010090948.1 and WP_010090950.1 and WP_059485738.1 and WP_059536934.1) or (WP_010089867.1 and WP_010089870.1 and WP_042588433.1 and WP_042588572.1 and WP_069269560.1)

138. L valine reversible transport via proton symport
   H+ [extracellular space] + L-Valine [extracellular space] ⇌ H+ [cytosol] + L-Valine [cytosol]
   Genes: WP_069270004.1

139. Xanthine transport in via proton symport
   H+ [extracellular space] + Xanthine [extracellular space] → H+ [cytosol] + Xanthine [cytosol]
   Genes: WP_045564215.1 or WP_069270506.1

140. Xylotriose ABC transport
   ATP [cytosol] + H2O [cytosol] + Xylotriose [extracellular space] → ADP [cytosol] + H+ [cytosol] + Phosphate [cytosol] + Xylotriose [cytosol]

141. D-xylose transport via ABC system
   ATP [cytosol] + H2O [cytosol] + D-Xylose [extracellular space] → ADP [cytosol] + H+ [cytosol] + Phosphate [cytosol] + D-Xylose [cytosol]
   Genes: (WP_059716061.1 and WP_069271913.1) or (WP_060021248.1 and WP_069269619.1) or (WP_042584326.1 and WP_059969665.1 and WP_060293088.1) or (WP_059531809.1 and WP_069270895.1 and WP_196222208.1)

142. Oligo-xylan ABC transport
   ATP [cytosol] + H2O [cytosol] + Xylan (4 backbone units, 1 glcur side chain) [extracellular space] → ADP [cytosol] + H+ [cytosol] + Phosphate [cytosol] + Xylan (4 backbone units, 1 glcur side chain) [cytosol]
   Genes: WP_042584326.1 and WP_059969665.1 and WP_060293088.1

143. Xylobiose ABC transport
   ATP [cytosol] + H2O [cytosol] + Xylobiose [extracellular space] → ADP [cytosol] + H+ [cytosol] + Phosphate [cytosol] + Xylobiose [cytosol]

144. D-xylose transport in via proton symport
   H+ [extracellular space] + D-Xylose [extracellular space] → H+ [cytosol] + D-Xylose [cytosol]
   Genes: WP_069271684.1

145. Acetoin transport via ABC system
   ATP [cytosol] + H2O [cytosol] + R Acetoin [extracellular space] → ADP [cytosol] + H+ [cytosol] + Phosphate [cytosol] + R Acetoin [cytosol]
   Genes: WP_059717758.1 and WP_069270790.1

146. Acetoin efflux  via ABC system
   ATP [cytosol] + H2O [cytosol] + R Acetoin [cytosol] → ADP [cytosol] + H+ [cytosol] + Phosphate [cytosol] + R Acetoin [extracellular space]
   Genes: WP_059717758.1 and WP_069270790.1

147. Cobalt transport via ABC system
   ATP [cytosol] + H2O [cytosol] + Co2+ [extracellular space] → ADP [cytosol] + Co2+ [cytosol] + H+ [cytosol] + Phosphate [cytosol]
   Genes: WP_042584123.1

148. Cobalt (Co+2) transport via diffusion (extracellular to cytoplasm)
   Co2+ [cytosol] ⇌ Co2+ [extracellular space]
   Genes: WP_069270688.1

149. D-ribose transport via ABC system, EC 3.6.3.17
   ATP [cytosol] + H2O [cytosol] + D-Ribose [extracellular space] → ADP [cytosol] + H+ [cytosol] + Phosphate [cytosol] + D-Ribose [cytosol]
   Genes: WP_069271913.1 or (WP_042583850.1 and WP_069271599.1) or (WP_010088973.1 and WP_042588934.1 and WP_069271913.1) or (WP_042588934.1 and WP_069271600.1 and WP_069271913.1) or (WP_059530390.1 and WP_069269622.1 and WP_069269623.1) or (WP_059531809.1 and WP_069270895.1 and WP_196222208.1)

150. D ribose transport out via ABC system
   ATP [cytosol] + H2O [cytosol] + D-Ribose [cytosol] → ADP [cytosol] + H+ [cytosol] + Phosphate [cytosol] + D-Ribose [extracellular space]
   Genes: WP_010088973.1 and WP_042588934.1 and WP_069271913.1

151. Zinc transport out via antiport
   Zinc [cytosol] + H+ [extracellular space] + Potassium [extracellular space] → H+ [cytosol] + Potassium [cytosol] + Zinc [extracellular space]
   Genes: WP_069269649.1

152. Zinc transport via ABC system, EC 3.6.3.5
   ATP [cytosol] + H2O [cytosol] + Zinc [extracellular space] → ADP [cytosol] + H+ [cytosol] + Phosphate [cytosol] + Zinc [cytosol]
   Genes: WP_010092822.1 or WP_045567263.1 or WP_069270504.1